L-homoserine biosynthesis in Haemophilus haemolyticus
Subsystem of Generated by homology with MetaCyc database (JunGeng/Microbiota-D3), a genome-scale metabolic model of Haemophilus haemolyticus. It holds 3 reactions and 3 genes.

- L-aspartate 4-semialdehyde + NADH-P-OR-NOP + H+ => L-homoserine + NAD(P)+ in the system. homoserine dehydrogenase (EC 1.1.1.3), encoded by WP_005646216.1.
- ATP + L-aspartate => ADP + L-aspartyl-4-phosphate in the system. aspartate kinase;aspartokinase (EC 2.7.2.4), encoded by WP_005644773.1 or WP_005646216.1.
- L-aspartate 4-semialdehyde + NADP+ + phosphate <=> L-aspartyl-4-phosphate + NADPH + H+ in the system. aspartate semialdehyde dehydrogenase;aspartate-beta-semialdehyde dehydrogenase;aspartate-semialdehyde dehydrogenase (EC 1.2.1.11), encoded by WP_005644082.1.

Genes: WP_005646216.1, WP_005644773.1, WP_005644082.1